A KEGG organism pathway
Organism: Pseudomonas azerbaijanorientalis (Prokaryotes > Bacteria > other Gammaproteobacteria > Pseudomonas)
Projected from a reference pathway through KEGG orthologs, so not all of it need apply to this organism.

Reaction sequence 1
1. Pyruvate => (S)-2-Acetolactate. (S)-2-Acetolactate + CO2 <=> 2 Pyruvate (R00226, EC 2.2.1.6). Catalysed by acetolactate synthase I/II/III large subunit: KSS91_05230, KSS91_23285, KSS91_24580; acetolactate synthase I/III small subunit: ilvN (KSS91_24575).
2. (S)-2-Acetolactate <=> 3-Hydroxy-3-methyl-2-oxobutanoic acid (R05071, EC 1.1.1.86). Catalysed by ketol-acid reductoisomerase: ilvC (KSS91_24570).
3. 3-Hydroxy-3-methyl-2-oxobutanoic acid => (R)-2,3-Dihydroxy-3-methylbutanoate. (R)-2,3-Dihydroxy-3-methylbutanoate + NADP+ <=> 3-Hydroxy-3-methyl-2-oxobutanoic acid + NADPH + H+ (R04440, EC 1.1.1.86). Catalysed by ketol-acid reductoisomerase: ilvC.
- Alternative to steps 2-3: (S)-2-Acetolactate => (R)-2,3-Dihydroxy-3-methylbutanoate. (R)-2,3-Dihydroxy-3-methylbutanoate + NADP+ <=> (S)-2-Acetolactate + NADPH + H+ (R04439, EC 1.1.1.86). Catalysed by ketol-acid reductoisomerase: ilvC.
4. (R)-2,3-Dihydroxy-3-methylbutanoate => 3-Methyl-2-oxobutanoic acid. (R)-2,3-Dihydroxy-3-methylbutanoate <=> 3-Methyl-2-oxobutanoic acid + H2O (R04441, EC 4.2.1.9). Catalysed by dihydroxy-acid dehydratase: ilvD (KSS91_11240), ilvD (KSS91_27325).
5. 3-Methyl-2-oxobutanoic acid <=> L-Valine. L-Valine + 2-Oxoglutarate <=> 3-Methyl-2-oxobutanoic acid + L-Glutamate (R01214, EC 2.6.1.42). Catalysed by branched-chain amino acid aminotransferase: KSS91_05175, KSS91_16540.
6. New starting compound: 2-Oxobutanoate => (S)-2-Aceto-2-hydroxybutanoate. Pyruvate + 2-Oxobutanoate <=> (S)-2-Aceto-2-hydroxybutanoate + CO2 (R08648, EC 2.2.1.6). Catalysed by acetolactate synthase I/II/III large subunit: KSS91_05230, KSS91_23285, KSS91_24580; acetolactate synthase I/III small subunit: ilvN.
7. (S)-2-Aceto-2-hydroxybutanoate <=> (R)-3-Hydroxy-3-methyl-2-oxopentanoate (R05069, EC 1.1.1.86). Catalysed by ketol-acid reductoisomerase: ilvC.
8. (R)-3-Hydroxy-3-methyl-2-oxopentanoate => (R)-2,3-Dihydroxy-3-methylpentanoate. (R)-2,3-Dihydroxy-3-methylpentanoate + NADP+ <=> (R)-3-Hydroxy-3-methyl-2-oxopentanoate + NADPH + H+ (R05068, EC 1.1.1.86). Catalysed by ketol-acid reductoisomerase: ilvC.
9. (R)-2,3-Dihydroxy-3-methylpentanoate => (S)-3-Methyl-2-oxopentanoic acid. (R)-2,3-Dihydroxy-3-methylpentanoate <=> (S)-3-Methyl-2-oxopentanoic acid + H2O (R05070, EC 4.2.1.9). Catalysed by dihydroxy-acid dehydratase: ilvD.
10. (S)-3-Methyl-2-oxopentanoic acid <=> L-Isoleucine. L-Isoleucine + 2-Oxoglutarate <=> (S)-3-Methyl-2-oxopentanoic acid + L-Glutamate (R02199, EC 2.6.1.42). Catalysed by branched-chain amino acid aminotransferase: KSS91_05175, KSS91_16540.

Reaction sequence 2
1. Oxaloacetate + Acetyl-CoA => Citrate. Citrate + CoA <=> Acetyl-CoA + H2O + Oxaloacetate (R00351, EC 2.3.3.1, 2.3.3.5). Catalysed by citrate synthase: gltA (KSS91_20615); 2-methylcitrate synthase: prpC (KSS91_08775).
2. Citrate => Isocitrate. Citrate <=> cis-Aconitate + H2O (R01325, EC 4.2.1.3). Catalysed by aconitate hydratase 2 / 2-methylisocitrate dehydratase: acnB (KSS91_16275); aconitate hydratase A / 2-methylisocitrate dehydratase: acnA (KSS91_09125). Then: Isocitrate <=> cis-Aconitate + H2O (R01900, EC 4.2.1.3). Catalysed by aconitate hydratase 2 / 2-methylisocitrate dehydratase: acnB; aconitate hydratase A / 2-methylisocitrate dehydratase: acnA. Alternatively: Citrate <=> Isocitrate (R01324, EC 4.2.1.3). Catalysed by aconitate hydratase 2 / 2-methylisocitrate dehydratase: acnB; aconitate hydratase A / 2-methylisocitrate dehydratase: acnA.
3. Isocitrate => 2-Oxoglutarate. Isocitrate + NADP+ <=> Oxalosuccinate + NADPH + H+ (R01899, EC 1.1.1.42). Catalysed by isocitrate dehydrogenase: icd (KSS91_18510), KSS91_18515. Then: Oxalosuccinate <=> 2-Oxoglutarate + CO2 (R00268, EC 1.1.1.42). Catalysed by isocitrate dehydrogenase: icd, KSS91_18515. Alternatively: Isocitrate + NADP+ <=> 2-Oxoglutarate + CO2 + NADPH + H+ (R00267, EC 1.1.1.42). Catalysed by isocitrate dehydrogenase: icd, KSS91_18515.

Reaction sequence 3
1. L-Glutamate => N-Acetyl-L-glutamate. Acetyl-CoA + L-Glutamate <=> CoA + N-Acetyl-L-glutamate (R00259, EC 2.3.1.1). Catalysed by glutamate N-acetyltransferase / amino-acid N-acetyltransferase: argJ (KSS91_23090); amino-acid N-acetyltransferase: argA (KSS91_27630).
2. N-Acetyl-L-glutamate => N-Acetyl-L-glutamate 5-phosphate. ATP + N-Acetyl-L-glutamate <=> ADP + N-Acetyl-L-glutamate 5-phosphate (R02649, EC 2.7.2.8). Catalysed by acetylglutamate kinase: argB (KSS91_00125).
3. N-Acetyl-L-glutamate 5-phosphate => N-Acetyl-L-glutamate 5-semialdehyde. N-Acetyl-L-glutamate 5-semialdehyde + Orthophosphate + NADP+ <=> N-Acetyl-L-glutamate 5-phosphate + NADPH + H+ (R03443, EC 1.2.1.38). Catalysed by N-acetyl-gamma-glutamyl-phosphate reductase: argC (KSS91_26090).
4. N-Acetyl-L-glutamate 5-semialdehyde => N-Acetylornithine. N-Acetylornithine + 2-Oxoglutarate <=> N-Acetyl-L-glutamate 5-semialdehyde + L-Glutamate (R02283, EC 2.6.1.11). Catalysed by acetylornithine/N-succinyldiaminopimelate aminotransferase: KSS91_05275, KSS91_26425.
5. N-Acetylornithine => L-Ornithine. N-Acetylornithine + H2O <=> Acetate + L-Ornithine (R00669, EC 3.5.1.16). Catalysed by acetylornithine deacetylase: argE (KSS91_17445), argE (KSS91_27635). Alternatively: N-Acetylornithine + L-Glutamate <=> L-Ornithine + N-Acetyl-L-glutamate (R02282, EC 2.3.1.35). Catalysed by glutamate N-acetyltransferase / amino-acid N-acetyltransferase: argJ.

Reaction sequence 4
1. 3-Methyl-2-oxobutanoic acid + Acetyl-CoA => alpha-Isopropylmalate. alpha-Isopropylmalate + CoA <=> Acetyl-CoA + 3-Methyl-2-oxobutanoic acid + H2O (R01213, EC 2.3.3.13). Catalysed by 2-isopropylmalate synthase: leuA (KSS91_05580).
2. alpha-Isopropylmalate => (2R,3S)-3-Isopropylmalate. alpha-Isopropylmalate <=> 2-Isopropylmaleate + H2O (R03968, EC 4.2.1.33). Catalysed by 3-isopropylmalate/(R)-2-methylmalate dehydratase large subunit: leuC (KSS91_09645); 3-isopropylmalate/(R)-2-methylmalate dehydratase small subunit: leuD (KSS91_09650). Then: (2R,3S)-3-Isopropylmalate <=> 2-Isopropylmaleate + H2O (R04001, EC 4.2.1.33). Catalysed by 3-isopropylmalate/(R)-2-methylmalate dehydratase large subunit: leuC; 3-isopropylmalate/(R)-2-methylmalate dehydratase small subunit: leuD.
3. (2R,3S)-3-Isopropylmalate => 4-Methyl-2-oxopentanoate. (2R,3S)-3-Isopropylmalate + NAD+ <=> (2S)-2-Isopropyl-3-oxosuccinate + NADH + H+ (R04426, EC 1.1.1.85). Catalysed by 3-isopropylmalate dehydrogenase: leuB (KSS91_09660). Then: 4-Methyl-2-oxopentanoate + CO2 <=> (2S)-2-Isopropyl-3-oxosuccinate (R01652). Non-enzymatic.

Reaction sequence 5 (genes listed for only part of it)
1. L-Aspartate => 4-Phospho-L-aspartate. ATP + L-Aspartate <=> ADP + 4-Phospho-L-aspartate (R00480, EC 2.7.2.4). Catalysed by aspartate kinase: KSS91_22380.
2. 4-Phospho-L-aspartate => L-Aspartate 4-semialdehyde. L-Aspartate 4-semialdehyde + Orthophosphate + NADP+ <=> 4-Phospho-L-aspartate + NADPH + H+ (R02291, EC 1.2.1.11). Catalysed by aspartate-semialdehyde dehydrogenase: asd (KSS91_09665).
3. L-Aspartate 4-semialdehyde => L-2,4-Diaminobutanoate. L-Glutamate + L-Aspartate 4-semialdehyde <=> 2-Oxoglutarate + L-2,4-Diaminobutanoate (R06977, EC 2.6.1.76). Catalysed by diaminobutyrate-2-oxoglutarate transaminase: KSS91_08430.
4. L-2,4-Diaminobutanoate => N(gamma)-Acetyldiaminobutyrate. Reaction R06978. No gene is listed for this step.
5. N(gamma)-Acetyldiaminobutyrate => Ectoine. Reaction R06979. No gene is listed for this step.

Reaction sequence 6 (genes listed for only part of it)
1. Pyruvate => (R)-2-Methylmalate. Reaction R07399. No gene is listed for this step.
2. (R)-2-Methylmalate => 2-Methylmaleate. (R)-2-Methylmalate <=> 2-Methylmaleate + H2O (R03896, EC 4.2.1.35). Catalysed by 3-isopropylmalate/(R)-2-methylmalate dehydratase large subunit: leuC; 3-isopropylmalate/(R)-2-methylmalate dehydratase small subunit: leuD.
3. 2-Methylmaleate => D-erythro-3-Methylmalate. 2-Methylmaleate + H2O <=> D-erythro-3-Methylmalate (R03898, EC 4.2.1.35). Catalysed by 3-isopropylmalate/(R)-2-methylmalate dehydratase large subunit: leuC; 3-isopropylmalate/(R)-2-methylmalate dehydratase small subunit: leuD.
4. D-erythro-3-Methylmalate => 2-Oxobutanoate. 2-Oxobutanoate + CO2 + NADH + H+ <=> D-erythro-3-Methylmalate + NAD+ (R00994, EC 1.1.1.85). Catalysed by 3-isopropylmalate dehydrogenase: leuB.

Further reactions
- 2-Oxoglutarate <=> L-Glutamate. L-Alanine + 2-Oxoglutarate <=> Pyruvate + L-Glutamate (R00258, EC 2.6.1.2). Catalysed by alanine-synthesizing transaminase: KSS91_08135.
- Links 2-Oxoglutarate + L-Phenylalanine and L-Glutamate + Phenylpyruvate. L-Phenylalanine + 2-Oxoglutarate <=> Phenylpyruvate + L-Glutamate (R00694, EC 2.6.1.1). Catalysed by aspartate aminotransferase: KSS91_21150.
- Links 2-Oxoglutarate + L-Tyrosine and L-Glutamate + 3-(4-Hydroxyphenyl)pyruvate. L-Tyrosine + 2-Oxoglutarate <=> 3-(4-Hydroxyphenyl)pyruvate + L-Glutamate (R00734, EC 2.6.1.1). Catalysed by aspartate aminotransferase: KSS91_21150.
- 2-Oxoglutarate => Succinyl-CoA. 2-Oxoglutarate + CoA + NAD+ <=> Succinyl-CoA + CO2 + NADH + H+ (R08549, EC 1.2.1.105). Catalysed by 2-oxoglutarate dehydrogenase E1 component: KSS91_20590; dihydrolipoyl dehydrogenase: lpdA (KSS91_00535), lpdA (KSS91_16535), lpdA (KSS91_20580); 2-oxoglutarate dehydrogenase E2 component (dihydrolipoamide succinyltransferase): odhB (KSS91_20585).
- 2-Oxoadipate => Glutaryl-CoA. 2-Oxoadipate + CoA + NAD+ <=> Glutaryl-CoA + CO2 + NADH + H+ (R01933, EC 1.2.1.-). Catalysed by dihydrolipoyl dehydrogenase: lpdA; 2-oxoglutarate dehydrogenase E2 component (dihydrolipoamide succinyltransferase): odhB.
- 2-Oxoadipate <=> L-2-Aminoadipate. L-2-Aminoadipate + 2-Oxoglutarate <=> 2-Oxoadipate + L-Glutamate (R01939, EC 2.6.1.39). Catalysed by 2-aminoadipate transaminase: KSS91_20115.
- Pyruvate => Acetyl-CoA. Pyruvate + CoA + NAD+ <=> Acetyl-CoA + CO2 + NADH + H+ (R00209, EC 1.2.1.104). Catalysed by pyruvate dehydrogenase E1 component: aceE (KSS91_02845); dihydrolipoyl dehydrogenase: lpdA; pyruvate dehydrogenase E2 component (dihydrolipoyllysine-residue acetyltransferase): aceF (KSS91_02840).
- 3-Methyl-2-oxobutanoic acid => 2-Methylpropanoyl-CoA. 3-Methyl-2-oxobutanoic acid + CoA + NAD+ <=> 2-Methylpropanoyl-CoA + CO2 + NADH + H+ (R01210, EC 1.2.1.25). Catalysed by 2-oxoisovalerate dehydrogenase E1 component subunit alpha: KSS91_16520; 2-oxoisovalerate dehydrogenase E1 component subunit beta: KSS91_16525; dihydrolipoyl dehydrogenase: lpdA; 2-oxoisovalerate dehydrogenase E2 component (dihydrolipoyl transacylase): KSS91_16530.
- 2-Oxobutanoate <=> (S)-2-Aminobutanoate. (S)-2-Aminobutanoate + 2-Oxoglutarate <=> 2-Oxobutanoate + L-Glutamate (R10991, EC 2.6.1.42). Catalysed by branched-chain amino acid aminotransferase: KSS91_05175, KSS91_16540.
- (S)-3-Methyl-2-oxopentanoic acid => (S)-2-Methylbutanoyl-CoA. (S)-3-Methyl-2-oxopentanoic acid + CoA + NAD+ <=> (S)-2-Methylbutanoyl-CoA + CO2 + NADH + H+ (R03171, EC 1.2.1.25). Catalysed by 2-oxoisovalerate dehydrogenase E1 component subunit alpha: KSS91_16520; 2-oxoisovalerate dehydrogenase E1 component subunit beta: KSS91_16525; dihydrolipoyl dehydrogenase: lpdA; 2-oxoisovalerate dehydrogenase E2 component (dihydrolipoyl transacylase): KSS91_16530.
- Oxaloacetate <=> L-Aspartate. L-Aspartate + 2-Oxoglutarate <=> Oxaloacetate + L-Glutamate (R00355, EC 2.6.1.1). Catalysed by aspartate aminotransferase: KSS91_21150.
- alpha-Isopropylmalate => (2R,3S)-3-Isopropylmalate. (2R,3S)-3-Isopropylmalate <=> alpha-Isopropylmalate (R10170, EC 4.2.1.33). Catalysed by 3-isopropylmalate/(R)-2-methylmalate dehydratase large subunit: leuC; 3-isopropylmalate/(R)-2-methylmalate dehydratase small subunit: leuD.
- (2R,3S)-3-Isopropylmalate => 4-Methyl-2-oxopentanoate. (2R,3S)-3-Isopropylmalate + NAD+ <=> 4-Methyl-2-oxopentanoate + CO2 + NADH + H+ (R10052, EC 1.1.1.85). Catalysed by 3-isopropylmalate dehydrogenase: leuB.
- 4-Methyl-2-oxopentanoate <=> L-Leucine. L-Leucine + 2-Oxoglutarate <=> 4-Methyl-2-oxopentanoate + L-Glutamate (R01090, EC 2.6.1.42). Catalysed by branched-chain amino acid aminotransferase: KSS91_05175, KSS91_16540.
- 4-Methyl-2-oxopentanoate => 3-Methylbutanoyl-CoA. 4-Methyl-2-oxopentanoate + CoA + NAD+ <=> 3-Methylbutanoyl-CoA + CO2 + NADH + H+ (R01651, EC 1.2.1.25). Catalysed by 2-oxoisovalerate dehydrogenase E1 component subunit alpha: KSS91_16520; 2-oxoisovalerate dehydrogenase E1 component subunit beta: KSS91_16525; dihydrolipoyl dehydrogenase: lpdA; 2-oxoisovalerate dehydrogenase E2 component (dihydrolipoyl transacylase): KSS91_16530.
- L-Alanine <=> Pyruvate. L-Alanine + Glyoxylate <=> Pyruvate + Glycine (R00369, EC 2.6.1.-). Catalysed by 2-aminoadipate transaminase: KSS91_20115.
- 2-(2'-Methylthio)ethylmalic acid <=> 3-(2'-Methylthio)ethylmalic acid (R08620, EC 4.2.1.170). Catalysed by 3-isopropylmalate/(R)-2-methylmalate dehydratase large subunit: leuC.
- Links 2-Oxo-5-methylthiopentanoic acid and Homomethionine. 2-Oxo-5-methylthiopentanoic acid + L-Amino acid <=> Homomethionine + 2-Oxo acid (R08622, EC 2.6.1.-). Catalysed by branched-chain amino acid aminotransferase: KSS91_05175, KSS91_16540.
- 2-(3'-Methylthio)propylmalic acid <=> 3-(3'-Methylthio)propylmalic acid (R08624, EC 4.2.1.170). Catalysed by 3-isopropylmalate/(R)-2-methylmalate dehydratase large subunit: leuC.
- Links 2-Oxo-6-methylthiohexanoic acid and Dihomomethionine. 2-Oxo-6-methylthiohexanoic acid + L-Amino acid <=> Dihomomethionine + 2-Oxo acid (R08626, EC 2.6.1.-). Catalysed by branched-chain amino acid aminotransferase: KSS91_05175, KSS91_16540.
- 2-(4'-Methylthio)butylmalic acid <=> 3-(4'-Methylthio)butylmalic acid (R08628, EC 4.2.1.170). Catalysed by 3-isopropylmalate/(R)-2-methylmalate dehydratase large subunit: leuC.
- 2-(5'-Methylthio)pentylmalic acid <=> 3-(5'-Methylthio)pentylmalic acid (R08634, EC 4.2.1.170). Catalysed by 3-isopropylmalate/(R)-2-methylmalate dehydratase large subunit: leuC.
- 2-(6'-Methylthio)hexylmalic acid <=> 3-(6'-Methylthio)hexylmalic acid (R08641, EC 4.2.1.170). Catalysed by 3-isopropylmalate/(R)-2-methylmalate dehydratase large subunit: leuC.
- 2-(7'-Methylthio)heptylmalic acid <=> 3-(7'-Methylthio)heptylmalic acid (R08645, EC 4.2.1.170). Catalysed by 3-isopropylmalate/(R)-2-methylmalate dehydratase large subunit: leuC.

The pathway described above: 2-Oxocarboxylic acid metabolism - Pseudomonas azerbaijanorientalis
KEGG pathway paze01210
Class: Pathway map

2-Oxocarboxylic acids, also called 2-oxo acids and alpha-keto acids, are the most elementary set of metabolites that includes pyruvate (2-oxopropanoate), 2-oxobutanoate, oxaloacetate (2-oxosuccinate) and 2-oxoglutarate. This diagram illustrates the architecture of chain extension and modification reaction modules for 2-oxocarboxylic acids. The chain extension module RM001 is a tricarboxylic pathway where acetyl-CoA derived carbon is used to extend the chain length by one. The chain modification modules RM002 (including RM032) and RM033, together with a reductive amination step (RC00006 or RC00036), generate basic and branched-chain amino acids, respectively. The modification module RM030 is used in the biosynthesis of glucosinolates, a class of plant secondary metabolites, for conversion to oxime followed by addition of thio-glucose moiety. Furthermore, the chain extension from 2-oxoadipate to 2-oxosuberate is followed by coenzyme B biosynthesis in methonogenic archaea.

Modules complete in this genome
- Valine/isoleucine biosynthesis, pyruvate => valine / 2-oxobutanoate => isoleucine (M00019)
- Ornithine biosynthesis, glutamate => ornithine (M00028)
- Citrate cycle, first carbon oxidation, oxaloacetate => 2-oxoglutarate (M00010)
- Citrate cycle, second carbon oxidation, 2-oxoglutarate => oxaloacetate (M00011)
- Leucine biosynthesis, 2-oxoisovalerate => 2-oxoisocaproate (M00432)
- Pyruvate oxidation, pyruvate => acetyl-CoA (M00307)

Related pathways
- Citrate cycle (TCA cycle); Arginine biosynthesis; Alanine, aspartate and glutamate metabolism; Glycine, serine and threonine metabolism; Cysteine and methionine metabolism; Valine, leucine and isoleucine biosynthesis; Lysine biosynthesis; Lysine degradation; Pyruvate metabolism; Propanoate metabolism; Methane metabolism
